Purine metabolism in Streptococcus danieliae
Subsystem of Streptococcus_danieliae_DSM22233.comb (thh32/MiMiC2), a genome-scale metabolic model of Streptococcus danieliae. It holds 3 reactions.
The model file names no subsystems; reactions are grouped by the subsystem or pathway that their identifiers have in BiGG, VMH, KEGG or MetaCyc, so a group may be only a fragment of its pathway.

reaction | equation | compartment | EC | gene rule | PMID
ATP:carbamate phosphotransferase | CO2 + ATP + NH3 ⇌ 2 H+ + ADP + Carbamoylphosphate | cytosol | 2.7.2.2 | - | -
2'-Deoxyadenosine 5'-monophosphate phosphohydrolase | H2O + dAMP → Phosphate + Deoxyadenosine | cytosol | 3.1.3.5 | - | -
Deoxyadenosine aminohydrolase | H+ + H2O + Deoxyadenosine → NH3 + Deoxyinosine | cytosol | 3.5.4.4 | - | -